Pathway: Metabolic pathways - Micromonospora ureilytica DB10_83
KEGG pathway mue01100
Organism: Micromonospora ureilytica DB10_83 (Prokaryotes > Bacteria > Actinomycetota > Micromonosporales)
The steps and any description are KEGG's general ones. This genome's genes are matched to them by orthology.
Only part of this genome's gene assignments is listed here.
Class: Pathway map

[UDP-GlcNAc biosynthesis, prokaryotes, Fru-6P => UDP-GlcNAc (module M00909, complete in this genome)]
1. D-Fructose 6-phosphate <=> D-Glucosamine 6-phosphate. Reaction R00768.
2. D-Glucosamine 6-phosphate <=> alpha-D-Glucosamine 1-phosphate. Reaction R02060.
3. alpha-D-Glucosamine 1-phosphate <=> N-Acetyl-alpha-D-glucosamine 1-phosphate. Acetyl-CoA + alpha-D-Glucosamine 1-phosphate <=> CoA + N-Acetyl-alpha-D-glucosamine 1-phosphate (R05332, EC 2.3.1.157). Catalysed by bifunctional UDP-N-acetylglucosamine pyrophosphorylase / glucosamine-1-phosphate N-acetyltransferase: glmU (ACSTAZ_03710).
4. N-Acetyl-alpha-D-glucosamine 1-phosphate <=> UDP-N-acetyl-alpha-D-glucosamine. UTP + N-Acetyl-alpha-D-glucosamine 1-phosphate <=> Diphosphate + UDP-N-acetyl-alpha-D-glucosamine (R00416, EC 2.7.7.23). Catalysed by bifunctional UDP-N-acetylglucosamine pyrophosphorylase / glucosamine-1-phosphate N-acetyltransferase: glmU.

[Glycine cleavage system (module M00621, partly present)]
1. Glycine + Lipoylprotein <=> [Protein]-S8-aminomethyldihydrolipoyllysine + CO2. Reaction R03425.
2. [Protein]-S8-aminomethyldihydrolipoyllysine + Tetrahydrofolate <=> Dihydrolipoylprotein + 5,10-Methylenetetrahydrofolate + Ammonia (R04125, EC 2.1.2.10). Catalysed by glycine cleavage system T protein (aminomethyltransferase): gcvT (ACSTAZ_26295).
3. Dihydrolipoylprotein <=> Lipoylprotein. Dihydrolipoylprotein + NAD+ <=> Lipoylprotein + NADH + H+ (R03815, EC 1.8.1.4). Catalysed by dihydrolipoyl dehydrogenase: lpdA (ACSTAZ_26310).
4. From the substrate of step 2: Glycine + Tetrahydrofolate <=> Ammonia + 5,10-Methylenetetrahydrofolate. Glycine + Tetrahydrofolate + NAD+ <=> 5,10-Methylenetetrahydrofolate + Ammonia + CO2 + NADH + H+ (R01221, EC 1.4.1.27). Catalysed by dihydrolipoyl dehydrogenase: lpdA; glycine cleavage system T protein (aminomethyltransferase): gcvT.

[Pentose phosphate pathway, oxidative phase, glucose-6P => ribulose-5P (module M00006, partly present)]
1. beta-D-Glucose 6-phosphate <=> D-Glucono-1,5-lactone 6-phosphate. Reaction R02736 or R10907.
2. D-Glucono-1,5-lactone 6-phosphate <=> 6-Phospho-D-gluconate. Reaction R02035.
3. 6-Phospho-D-gluconate <=> D-Ribulose 5-phosphate. 6-Phospho-D-gluconate + NADP+ <=> D-Ribulose 5-phosphate + CO2 + NADPH + H+ (R01528, EC 1.1.1.44). Catalysed by 6-phosphogluconate dehydrogenase: gnd (ACSTAZ_00015), gndA (ACSTAZ_27705). Alternatively: 6-Phospho-D-gluconate + NAD+ <=> D-Ribulose 5-phosphate + CO2 + NADH + H+ (R10221, EC 1.1.1.343). Catalysed by 6-phosphogluconate dehydrogenase: gnd, gndA.

[Further reactions]
- Succinate <=> Succinyl-CoA. ATP + Succinate + CoA <=> ADP + Orthophosphate + Succinyl-CoA (R00405, EC 6.2.1.5). Catalysed by succinyl-CoA synthetase alpha subunit: sucD (ACSTAZ_30430); succinyl-CoA synthetase beta subunit: sucC (ACSTAZ_30435).
- D-Glyceraldehyde 3-phosphate <=> Glycerone phosphate (R01015, EC 5.3.1.1). Catalysed by triosephosphate isomerase (TIM): tpiA (ACSTAZ_25005).
- 6-(Hydroxymethyl)-7,8-dihydropterin <=> Dihydropteroate. 6-(Hydroxymethyl)-7,8-dihydropterin + 4-Aminobenzoate <=> Dihydropteroate + H2O (R03066, EC 2.5.1.15). Catalysed by dihydropteroate synthase: folP (ACSTAZ_32845).
- 6-Hydroxymethyl-7,8-dihydropterin diphosphate <=> Dihydropteroate. 6-Hydroxymethyl-7,8-dihydropterin diphosphate + 4-Aminobenzoate <=> Diphosphate + Dihydropteroate (R03067, EC 2.5.1.15). Catalysed by dihydropteroate synthase: folP.
- L-Methionine <=> S-Adenosyl-L-methionine. Orthophosphate + Diphosphate + S-Adenosyl-L-methionine <=> ATP + L-Methionine + H2O (R00177, EC 2.5.1.6). Catalysed by S-adenosylmethionine synthetase: metK (ACSTAZ_11455), metK (ACSTAZ_22730).
- Cobalt-sirohydrochlorin <=> Cobalt-factor III. Cobalt-sirohydrochlorin + S-Adenosyl-L-methionine <=> Cobalt-factor III + S-Adenosyl-L-homocysteine (R05808, EC 2.1.1.151). Catalysed by precorrin-2/cobalt-factor-2 C20-methyltransferase: cobI (ACSTAZ_17620).
- Cobalt-factor III <=> Cobalt-precorrin 4. S-Adenosyl-L-methionine + Cobalt-factor III + Reduced acceptor <=> S-Adenosyl-L-homocysteine + Cobalt-precorrin 4 + Acceptor (R11580, EC 2.1.1.272). Catalysed by cobalt-precorrin 5A hydrolase / cobalt-factor III methyltransferase / precorrin-3B C17-methyltransferase: cobJ (ACSTAZ_17600).
- Cobalt-precorrin 5A <=> Cobalt-precorrin 5B. Cobalt-precorrin 5A + H2O <=> Cobalt-precorrin 5B + Acetaldehyde (R07772, EC 3.7.1.12). Catalysed by cobalt-precorrin 5A hydrolase / cobalt-factor III methyltransferase / precorrin-3B C17-methyltransferase: cobJ.
- 5'-Phosphoribosyl-N-formylglycinamide <=> 2-(Formamido)-N1-(5'-phosphoribosyl)acetamidine. ATP + 5'-Phosphoribosyl-N-formylglycinamide + L-Glutamine + H2O <=> ADP + Orthophosphate + 2-(Formamido)-N1-(5'-phosphoribosyl)acetamidine + L-Glutamate (R04463, EC 6.3.5.3). Catalysed by phosphoribosylformylglycinamidine synthase subunit PurL: purL (ACSTAZ_00935).
- 2-(Formamido)-N1-(5'-phosphoribosyl)acetamidine <=> Aminoimidazole ribotide. ATP + 2-(Formamido)-N1-(5'-phosphoribosyl)acetamidine <=> ADP + Orthophosphate + Aminoimidazole ribotide (R04208, EC 6.3.3.1). Catalysed by phosphoribosylformylglycinamidine cyclo-ligase: purM (ACSTAZ_00960).
- Phosphoenolpyruvate <=> Pyruvate. ATP + Pyruvate <=> ADP + Phosphoenolpyruvate (R00200, EC 2.7.1.40). Catalysed by pyruvate kinase: pyk (ACSTAZ_25345).
- Precorrin 2 <=> Precorrin 3A. S-Adenosyl-L-methionine + Precorrin 2 <=> S-Adenosyl-L-homocysteine + Precorrin 3A + H+ (R03948, EC 2.1.1.130). Catalysed by precorrin-2/cobalt-factor-2 C20-methyltransferase: cobI.
- Precorrin 3B <=> Precorrin 4. S-Adenosyl-L-methionine + Precorrin 3B <=> S-Adenosyl-L-homocysteine + Precorrin 4 (R05180, EC 2.1.1.131). Catalysed by cobalt-precorrin 5A hydrolase / cobalt-factor III methyltransferase / precorrin-3B C17-methyltransferase: cobJ.
- L-Glutamate <=> L-Glutamyl-tRNA(Glu). tRNA(Glu) + L-Glutamate + ATP <=> L-Glutamyl-tRNA(Glu) + Diphosphate + AMP (R05578, EC 6.1.1.17). Catalysed by glutamyl-tRNA synthetase: gltX (ACSTAZ_26835).
- (2S,4S)-4-Hydroxy-2,3,4,5-tetrahydrodipicolinate <=> 2,3,4,5-Tetrahydrodipicolinate. 2,3,4,5-Tetrahydrodipicolinate + NAD+ + H2O <=> (2S,4S)-4-Hydroxy-2,3,4,5-tetrahydrodipicolinate + NADH + H+ (R04198, EC 1.17.1.8). Catalysed by 4-hydroxy-tetrahydrodipicolinate reductase: dapB (ACSTAZ_07275).
- (2S,4S)-4-Hydroxy-2,3,4,5-tetrahydrodipicolinate <=> 2,3,4,5-Tetrahydrodipicolinate. 2,3,4,5-Tetrahydrodipicolinate + NADP+ + H2O <=> (2S,4S)-4-Hydroxy-2,3,4,5-tetrahydrodipicolinate + NADPH + H+ (R04199, EC 1.17.1.8). Catalysed by 4-hydroxy-tetrahydrodipicolinate reductase: dapB.
- LL-2,6-Diaminoheptanedioate <=> meso-2,6-Diaminoheptanedioate (R02735, EC 5.1.1.7). Catalysed by diaminopimelate epimerase: dapF (ACSTAZ_07670).
- D-Xylulose <=> D-Xylulose 5-phosphate. ATP + D-Xylulose <=> ADP + D-Xylulose 5-phosphate (R01639, EC 2.7.1.17). Catalysed by xylulokinase: xylB (ACSTAZ_28755).
- 2,3,4,5-Tetrahydrodipicolinate <=> N-Succinyl-2-L-amino-6-oxoheptanedioate. Succinyl-CoA + 2,3,4,5-Tetrahydrodipicolinate + H2O <=> CoA + N-Succinyl-2-L-amino-6-oxoheptanedioate (R04365, EC 2.3.1.117). Catalysed by 2,3,4,5-tetrahydropyridine-2,6-dicarboxylate N-succinyltransferase: dapD (ACSTAZ_29985).
- 4-Methyl-2-oxopentanoate + Thiamin diphosphate <=> 3-Methyl-1-hydroxybutyl-ThPP + CO2 (R07601, EC 1.2.4.4). Catalysed by 2-oxoisovalerate dehydrogenase E1 component subunit alpha: pdhA (ACSTAZ_00595), pdhA (ACSTAZ_16240).
- 3-Methyl-1-hydroxybutyl-ThPP + Enzyme N6-(lipoyl)lysine <=> [Dihydrolipoyllysine-residue (2-methylpropanoyl)transferase] S-(3-methylbutanoyl)dihydrolipoyllysine + Thiamin diphosphate (R07602, EC 1.2.4.4). Catalysed by 2-oxoisovalerate dehydrogenase E1 component subunit alpha: pdhA.
- Enzyme N6-(dihydrolipoyl)lysine <=> Enzyme N6-(lipoyl)lysine. Enzyme N6-(dihydrolipoyl)lysine + NAD+ <=> Enzyme N6-(lipoyl)lysine + NADH + H+ (R07618, EC 1.8.1.4). Catalysed by dihydrolipoyl dehydrogenase: lpdA.
- N-Acetyl-L-glutamate <=> N-Acetyl-L-glutamate 5-phosphate. ATP + N-Acetyl-L-glutamate <=> ADP + N-Acetyl-L-glutamate 5-phosphate (R02649, EC 2.7.2.8). Catalysed by acetylglutamate kinase: argB (ACSTAZ_11655).
- N-Acetyl-L-glutamate 5-phosphate <=> N-Acetyl-L-glutamate 5-semialdehyde. N-Acetyl-L-glutamate 5-semialdehyde + Orthophosphate + NADP+ <=> N-Acetyl-L-glutamate 5-phosphate + NADPH + H+ (R03443, EC 1.2.1.38). Catalysed by N-acetyl-gamma-glutamyl-phosphate reductase: argC (ACSTAZ_11645).
- 7-Carboxy-7-carbaguanine <=> 7-Cyano-7-carbaguanine. 2 ATP + Ammonia + 7-Carboxy-7-carbaguanine <=> 2 AMP + 2 Diphosphate + 7-Cyano-7-carbaguanine (R09978, EC 6.3.4.20). Catalysed by 7-cyano-7-deazaguanine synthase: queC (ACSTAZ_12740).
- 2-Dehydro-3-deoxy-D-arabino-heptonate 7-phosphate <=> 3-Dehydroquinate. 2-Dehydro-3-deoxy-D-arabino-heptonate 7-phosphate <=> 3-Dehydroquinate + Orthophosphate (R03083, EC 4.2.3.4). Catalysed by 3-dehydroquinate synthase: aroB (ACSTAZ_11370).
- Acetate <=> Acetyl-CoA. ATP + Acetate + CoA <=> AMP + Diphosphate + Acetyl-CoA (R00235, EC 6.2.1.1). Catalysed by acetyl-CoA synthetase: acs (ACSTAZ_01930).
- Carbamoyl phosphate <=> N-Carbamoyl-L-aspartate. Carbamoyl phosphate + L-Aspartate <=> Orthophosphate + N-Carbamoyl-L-aspartate (R01397, EC 2.1.3.2). Catalysed by aspartate carbamoyltransferase catalytic subunit: ACSTAZ_11400.
- Orotate + 5-Phospho-alpha-D-ribose 1-diphosphate <=> Orotidine 5'-phosphate. Orotidine 5'-phosphate + Diphosphate <=> Orotate + 5-Phospho-alpha-D-ribose 1-diphosphate (R01870, EC 2.4.2.10). Catalysed by orotate phosphoribosyltransferase: pyrE (ACSTAZ_00720), pyrE (ACSTAZ_26855).
- Urocanate <=> 4-Imidazolone-5-propanoate. 4-Imidazolone-5-propanoate <=> Urocanate + H2O (R02914, EC 4.2.1.49). Catalysed by urocanate hydratase: hutU (ACSTAZ_05640).
- (2S)-Lactyl-2-diphospho-5'-guanosine + 7,8-Didemethyl-8-hydroxy-5-deazariboflavin <=> Coenzyme F420-0. 7,8-Didemethyl-8-hydroxy-5-deazariboflavin + (2S)-Lactyl-2-diphospho-5'-guanosine <=> Coenzyme F420-0 + GMP (R09398, EC 2.7.8.28). Catalysed by LPPG:FO 2-phospho-L-lactate transferase: cofD (ACSTAZ_04640).
- L-Threonine <=> 2-Oxobutanoate. L-Threonine <=> 2-Oxobutanoate + Ammonia (R00996, EC 4.3.1.19). Catalysed by threonine dehydratase: ilvA (ACSTAZ_04500).
- dTMP <=> dTDP. ATP + dTMP <=> ADP + dTDP (R02094, EC 2.7.4.9). Catalysed by dTMP kinase: tmk (ACSTAZ_02110).
- L-Serine <=> Pyruvate. L-Serine <=> Pyruvate + Ammonia (R00220, EC 4.3.1.19). Catalysed by threonine dehydratase: ilvA.
- L-Glutamate + L-Cysteine <=> gamma-L-Glutamyl-L-cysteine. ATP + L-Glutamate + L-Cysteine <=> ADP + Orthophosphate + gamma-L-Glutamyl-L-cysteine (R00894, EC 6.3.2.2). Catalysed by glutamate---cysteine ligase: egtA (ACSTAZ_16540).
- Xanthosine 5'-phosphate <=> GMP. ATP + Xanthosine 5'-phosphate + Ammonia <=> AMP + Diphosphate + GMP (R01230, EC 6.3.5.2). Catalysed by GMP synthase (glutamine-hydrolysing): guaA (ACSTAZ_30535).
- Xanthosine 5'-phosphate <=> GMP. ATP + Xanthosine 5'-phosphate + L-Glutamine + H2O <=> AMP + Diphosphate + GMP + L-Glutamate (R01231, EC 6.3.5.2). Catalysed by GMP synthase (glutamine-hydrolysing): guaA.
- Sulfate <=> Adenylyl sulfate. ATP + Sulfate <=> Diphosphate + Adenylyl sulfate (R00529, EC 2.7.7.4). Catalysed by sulfate adenylyltransferase subunit 2: cysD (ACSTAZ_03735).
- alpha-D-Glucose 6-phosphate <=> D-Glucose 1-phosphate. D-Glucose 1-phosphate <=> alpha-D-Glucose 6-phosphate (R00959, EC 5.4.2.2). Catalysed by phosphoglucomutase: pgm (ACSTAZ_10185).
- D-Glucose 1-phosphate <=> D-Glucose 6-phosphate (R08639, EC 5.4.2.2). Catalysed by phosphoglucomutase: pgm.
- Ubiquinone + NADH + H+ => Ubiquinol + NAD+. Ubiquinone + NADH + H+ + 4 H+ <=> Ubiquinol + NAD+ + 4 H+ (R11945, EC 7.1.1.2). Catalysed by NADH-quinone oxidoreductase subunit F: nuoF (ACSTAZ_01795).
- D-Ribose 5-phosphate + D-Glyceraldehyde 3-phosphate + L-Glutamine <=> Pyridoxal phosphate. D-Ribose 5-phosphate + D-Glyceraldehyde 3-phosphate + L-Glutamine <=> Pyridoxal phosphate + L-Glutamate + 3 H2O + Orthophosphate (R10089, EC 4.3.3.6). Catalysed by pyridoxal 5'-phosphate synthase pdxS subunit: pdxS (ACSTAZ_10920).
- 2-Oxoadipate <=> Glutaryl-CoA. 2-Oxoadipate + CoA + NAD+ <=> Glutaryl-CoA + CO2 + NADH + H+ (R01933, EC 1.2.1.-). Catalysed by dihydrolipoyl dehydrogenase: lpdA.
- Acetate <=> Acetyl adenylate. ATP + Acetate <=> Diphosphate + Acetyl adenylate (R00316, EC 6.2.1.1). Catalysed by acetyl-CoA synthetase: acs.
- Acetyl adenylate <=> Acetyl-CoA. Acetyl adenylate + CoA <=> AMP + Acetyl-CoA (R00236, EC 6.2.1.1). Catalysed by acetyl-CoA synthetase: acs.
- Pyruvate <=> Acetyl-CoA. Pyruvate + CoA + NAD+ <=> Acetyl-CoA + CO2 + NADH + H+ (R00209, EC 1.2.1.104). Catalysed by dihydrolipoyl dehydrogenase: lpdA.
- Phosphoenolpyruvate <=> Pyruvate. Nucleoside triphosphate + Pyruvate <=> NDP + Phosphoenolpyruvate (R02320, EC 2.7.1.40). Catalysed by pyruvate kinase: pyk.
- Enolpyruvoyl-2-diphospho-5'-guanosine <=> Dehydro coenzyme F420-0. Enolpyruvoyl-2-diphospho-5'-guanosine + 7,8-Didemethyl-8-hydroxy-5-deazariboflavin <=> GMP + Dehydro coenzyme F420-0 (R12648, EC 2.7.8.28). Catalysed by LPPG:FO 2-phospho-L-lactate transferase: cofD.
- 2-Oxoglutarate <=> Succinyl-CoA. 2-Oxoglutarate + CoA + NAD+ <=> Succinyl-CoA + CO2 + NADH + H+ (R08549, EC 1.2.1.105). Catalysed by dihydrolipoyl dehydrogenase: lpdA.
- Itaconate <=> Itaconyl-CoA. ATP + Itaconate + CoA <=> ADP + Orthophosphate + Itaconyl-CoA (R02404, EC 6.2.1.5). Catalysed by succinyl-CoA synthetase alpha subunit: sucD; succinyl-CoA synthetase beta subunit: sucC.
- GDP <=> GTP. GTP + Pyruvate <=> GDP + Phosphoenolpyruvate (R00430, EC 2.7.1.40). Catalysed by pyruvate kinase: pyk.
- Guanine <=> GMP. GMP + Diphosphate <=> Guanine + 5-Phospho-alpha-D-ribose 1-diphosphate (R01229, EC 2.4.2.8). Catalysed by hypoxanthine phosphoribosyltransferase: hpt (ACSTAZ_32910).
- Xanthine <=> Xanthosine 5'-phosphate. Xanthosine 5'-phosphate + Diphosphate <=> Xanthine + 5-Phospho-alpha-D-ribose 1-diphosphate (R02142, EC 2.4.2.8). Catalysed by hypoxanthine phosphoribosyltransferase: hpt.
- dATP <=> dADP. dATP + Pyruvate <=> dADP + Phosphoenolpyruvate (R01138, EC 2.7.1.40). Catalysed by pyruvate kinase: pyk.
- IMP <=> Hypoxanthine. IMP + Diphosphate <=> Hypoxanthine + 5-Phospho-alpha-D-ribose 1-diphosphate (R01132, EC 2.4.2.8). Catalysed by hypoxanthine phosphoribosyltransferase: hpt.
- 3-Methyl-2-oxobutanoic acid <=> [Dihydrolipoyllysine-residue (2-methylpropanoyl)transferase] S-(2-methylpropanoyl)dihydrolipoyllysine. 3-Methyl-2-oxobutanoic acid + Enzyme N6-(lipoyl)lysine <=> [Dihydrolipoyllysine-residue (2-methylpropanoyl)transferase] S-(2-methylpropanoyl)dihydrolipoyllysine + CO2 (R01701, EC 1.2.4.4). Catalysed by 2-oxoisovalerate dehydrogenase E1 component subunit alpha: pdhA.
- 2-Oxobutanoate <=> 2-(alpha-Hydroxypropyl)thiamine diphosphate. 2-Oxobutanoate + Thiamin diphosphate <=> 2-(alpha-Hydroxypropyl)thiamine diphosphate + CO2 (R10996, EC 1.2.4.4). Catalysed by 2-oxoisovalerate dehydrogenase E1 component subunit alpha: pdhA.
- 2-(alpha-Hydroxypropyl)thiamine diphosphate <=> Enzyme N6-(S-propyldihydrolipoyl)lysine. 2-(alpha-Hydroxypropyl)thiamine diphosphate + Enzyme N6-(lipoyl)lysine <=> Enzyme N6-(S-propyldihydrolipoyl)lysine + Thiamin diphosphate (R10997, EC 1.2.4.4). Catalysed by 2-oxoisovalerate dehydrogenase E1 component subunit alpha: pdhA.
- (S)-3-Methyl-2-oxopentanoic acid <=> [Dihydrolipoyllysine-residue (2-methylpropanoyl)transferase] S-(2-methylbutanoyl)dihydrolipoyllysine. (S)-3-Methyl-2-oxopentanoic acid + Enzyme N6-(lipoyl)lysine <=> [Dihydrolipoyllysine-residue (2-methylpropanoyl)transferase] S-(2-methylbutanoyl)dihydrolipoyllysine + CO2 (R04225, EC 1.2.4.4). Catalysed by 2-oxoisovalerate dehydrogenase E1 component subunit alpha: pdhA.
- dUDP <=> dUMP. ATP + dUMP <=> ADP + dUDP (R02098, EC 2.7.4.9). Catalysed by dTMP kinase: tmk.
- alpha-D-Ribose 1-phosphate <=> D-Ribose 5-phosphate (R01057, EC 5.4.2.2). Catalysed by phosphoglucomutase: pgm.
- Menaquinone <=> Menaquinol. Menaquinone + H+ + NADH <=> Menaquinol + NAD+ (R02964, EC 1.6.5.2). Catalysed by NAD(P)H dehydrogenase (quinone): wrbA (ACSTAZ_21015), wrbA (ACSTAZ_24200).
- dGDP <=> dGTP. dGTP + Pyruvate <=> dGDP + Phosphoenolpyruvate (R01858, EC 2.7.1.40). Catalysed by pyruvate kinase: pyk.
- Links Enzyme N6-(lipoyl)lysine + 4-Methyl-2-oxopentanoate and [Dihydrolipoyllysine-residue (2-methylpropanoyl)transferase] S-(3-methylbutanoyl)dihydrolipoyllysine. 4-Methyl-2-oxopentanoate + Enzyme N6-(lipoyl)lysine <=> [Dihydrolipoyllysine-residue (2-methylpropanoyl)transferase] S-(3-methylbutanoyl)dihydrolipoyllysine + CO2 (R01702, EC 1.2.4.4). Catalysed by 2-oxoisovalerate dehydrogenase E1 component subunit alpha: pdhA.
- Propanoate <=> Propanoyl-CoA. ATP + Propanoate + CoA <=> AMP + Diphosphate + Propanoyl-CoA (R00925, EC 6.2.1.1). Catalysed by acetyl-CoA synthetase: acs.
- Phylloquinone <=> Phylloquinol. Phylloquinone + NADH + H+ <=> Phylloquinol + NAD+ (R03816, EC 1.6.5.2). Catalysed by NAD(P)H dehydrogenase (quinone): wrbA.
- Glutaminyl-tRNA <=> L-Glutamyl-tRNA(Gln). Glutaminyl-tRNA + L-Glutamate + Orthophosphate + ADP <=> L-Glutamyl-tRNA(Gln) + L-Glutamine + ATP + H2O (R03905, EC 6.3.5.7). Catalysed by aspartyl-tRNA(Asn)/glutamyl-tRNA(Gln) amidotransferase subunit B: gatB (ACSTAZ_06205).
- 2-Hydroxyglutarate <=> 2-Hydroxyglutaryl-CoA. Acetyl-CoA + 2-Hydroxyglutarate <=> Acetate + 2-Hydroxyglutaryl-CoA (R04000, EC 2.8.3.12). Catalysed by glutaconate CoA-transferase, subunit A: ACSTAZ_21320.
- Cobalt-precorrin 3 <=> Cobalt-precorrin 4. Cobalt-precorrin 3 + S-Adenosyl-L-methionine <=> Cobalt-precorrin 4 + S-Adenosyl-L-homocysteine (R05809, EC 2.1.1.131). Catalysed by cobalt-precorrin 5A hydrolase / cobalt-factor III methyltransferase / precorrin-3B C17-methyltransferase: cobJ.
- (S)-2-Aminobutanoate <=> gamma-L-Glutamyl-L-2-aminobutyrate. ATP + L-Glutamate + (S)-2-Aminobutanoate <=> ADP + Orthophosphate + gamma-L-Glutamyl-L-2-aminobutyrate (R10993, EC 6.3.2.2). Catalysed by glutamate---cysteine ligase: egtA.

[Other genes on the map]
- atpA (ACSTAZ_29065): F-type H+/Na+-transporting ATPase subunit alpha [K02111; EC 7.1.2.2, 7.2.2.1]
- qcrA (ACSTAZ_26145): quinol---cytochrome c reductase iron-sulfur subunit [K03890; EC 7.1.1.8]

[Modules complete in this genome]
- De novo purine biosynthesis, PRPP + glutamine => IMP (M00048)
- NADH:quinone oxidoreductase, prokaryotes (M00144)
- Cytochrome bc1 complex respiratory unit (M00151)
- Isoleucine biosynthesis, threonine => 2-oxobutanoate => isoleucine (M00570)
- F-type ATPase, prokaryotes and chloroplasts (M00157)
- UDP-GlcNAc biosynthesis, prokaryotes, Fru-6P => UDP-GlcNAc (M00909)
- UDP-MurNAc biosynthesis, Fru-6P => UDP-MurNAc (M00995)
